One subsystem of output_orthofinder_from_ec042 (PaulineGHG/aucomana), a genome-scale metabolic model of an organism or community that the file does not name: 5 reactions and 7 genes.

- 2 ditrans,octacis-undecaprenyldiphospho-N-acetyl-(N-acetylglucosaminyl)muramoyl-L-alanyl-γ-D-isoglutaminyl-N-(β-D-asparaginyl)-L-lysyl-D-alanyl-D-alanine => H+ + a peptidoglycan dimer (E. faeciums) + di-trans,octa-cis-undecaprenyl diphosphate in the cytosol. peptidoglycan synthetase (penicillin-binding protein 3), encoded by (SF0141) or (SF0081).
- 2 a peptidoglycan dimer (E. faeciums) + H+ => a peptidoglycan tetramer with a D,D cross-link (Enterococcus faecium) + D-alanine in the cytosol. penicillin-binding protein 4 [includes: D-alanyl-D-alanine carboxypeptidase; D-alanyl-D-alanine-endopeptidase], encoded by (SF0789) or (SF0649) or (SF3222).
- UDP-N-acetyl-α-D-muramoyl-L-alanyl-γ-D-glutamyl-L-lysyl-D-alanyl-D-alanine + di-trans,octa-cis-undecaprenyl phosphate <=> undecaprenyl-diphospho-N-acetylmuramoyl-L-alanyl-γ-D-glutamyl-L-lysyl- D-alanyl-D-alanine + UMP in the cytosol. phospho-N-acetylmuramoyl-pentapeptide-transfera se, encoded by SF0084.
- undecaprenyl-diphospho-N-acetylmuramoyl-L-alanyl-γ-D-glutamyl-L-lysyl- D-alanyl-D-alanine + UDP-N-acetyl-α-D-glucosamine => H+ + ditrans,octacis-undecaprenyldiphospho-N-acetyl-(N-acetyl-β-D-glucosaminyl)muramoyl-L-alanyl-γ-D-glutamyl-L-lysyl-D-alanyl-D-alanine + UDP in the cytosol. UDP-N-acetylglucosamine--N-acetylmuramyl-(penta pe ptide pyrophosphoryl-undecaprenol N-acetylglucosamine transferase, encoded by SF0087.
- a peptidoglycan with (L-alanyl-γ-D-glutamyl-L-lysyl-D-alanyl-D-alanine) pentapeptide + ditrans,octacis-undecaprenyldiphospho-N-acetyl-(N-acetyl-β-D-glucosaminyl)muramoyl-L-alanyl-γ-D-glutamyl-L-lysyl-D-alanyl-D-alanine => di-trans,octa-cis-undecaprenyl diphosphate + a peptidoglycan with (L-alanyl-γ-D-glutamyl-L-lysyl-D-alanyl-D-alanine) pentapeptide in the cytosol. peptidoglycan synthetase (penicillin-binding protein 3), encoded by (SF0141) or (SF0081).

Genes: SF0141, SF0081, SF0789, SF0649, SF3222, SF0084, SF0087

Subsystem: peptidoglycan biosynthesis IV (Enterococcus faecium)